Penicillin and cephalosporin biosynthesis - Bacillus anthracis Sterne
KEGG pathway bat00311
Organism: Bacillus anthracis Sterne (Prokaryotes > Bacteria > Bacilli > Bacillus)
Projected from a reference pathway through KEGG orthologs, so not all of it need apply to this organism.
Class: Metabolism > Biosynthesis of other secondary metabolites

Penicillins (Penams) and cephalosporins (cephems) are beta-lactam antibiotics containing 6-aminopenicillanate (6-APA) and 7-aminocephalosporanate (7-ACA) nuclei, respectively. 6-APA and 7-ACA are key intermediates for a variety of semisynthetic penicillin and cephalosporin derivatives. Penicillins are produced only by fungi, while cephalosporins (including cephamycins) are produced by fungi and bacteria. Both antibiotics are synthesized from L-2-aminoadipate, L-cysteine and L-valine through a common pathway. It starts with the condensation of these three amino acids by the non-ribosomal peptide synthetase to form the tripeptide delta-(L-2-aminoadipyl)-L-cysteinyl-D-valine (ACV). The linear ACV tripeptide is then converted to bicyclic isopenicillin N by isopenicillin N synthase, in which the beta-lactam ring is formed. Isopenicillin N is the branch point of penicillin and cephalosporin pathways.

[Reactions]
* Penicillin => 6-Aminopenicillanate. Penicillin + H2O <=> Carboxylate + 6-Aminopenicillanate (R02170, EC 3.5.1.11). Catalysed by penicillin G amidase: BAS3087; penicillin V amidase: BAS3611.
* Penicillin => Penicilloic acid. Penicillin + H2O <=> Penicilloic acid (R06363, EC 3.5.2.6). Catalysed by beta-lactamase class A: BAS2328.

[Compounds on the reference map, across all species]
L-Cysteine; L-Valine; Penicillin; Cephalosporin C; L-2-Aminoadipate; 6-Aminopenicillanate; Deacetylcephalosporin C; (7R)-7-(5-Carboxy-5-oxopentanoyl)aminocephalosporinate; delta-(L-2-Aminoadipyl)-L-cysteinyl-D-valine; Isopenicillin N; Penicillin N; Deacetoxycephalosporin C; Cephamycin C; Penicilloic acid; O-Carbamoyl-deacetylcephalosporin C; 7a-Hydroxy-O-carbamoyl-deacetylcephalosporin C; 7-Aminocephalosporanic acid; (7R)-7-(4-Carboxybutanamido)cephalosporanate

[Related pathways]
* Lysine degradation
